iRP911 (SophiaSantos/DesignOptimizationMicrobialCommunities): Exchange and demand reactions
Organism: an organism or community that the file does not name
69 reactions.

Boundary reactions, extra Cellular, both ways: K+; D-xylonate; 2-deoxy-D-ribonate; cit; Zn2+; pyr; ptcr; nh3; 2-deoxy-D-ribose; fum; L-arabinonate; O2; L-aspartate; L-tartrate; H+; ac; etha; 1,2-propanediol; Na+; L-lyxonate; oxa; 2-oxoglutarate; D-arabinonate; Mn2+; Cu2+; Co2+; NO3-; Mg2+; 3-O-b-D-galactopyranosyl-D-arabinonate; glyc; Cl-; D-ribonate; mobd; succ; Ca2+; H2O; D-glucose; D-arabinose; acac; (S)-malate; decanoate; form; Fe2+; L-glutamate; 5-dehydro-D-gluconate; etoh; 3-O-b-D-galactopyranosyl-D-arabinose; L-arabinose; D-gluconate; propanoate; pi; tsul; metha; so4; fald; meoh; L-lyxose; (S)-lactate; glyclt; D-xylose.

Boundary reactions, cytosol, both ways: N-acetyl-D-glucosamine; H2O; dTDP; dTDP-a-L-rhamnose; UDP; L-rhamnose; UDP-N-acetyl-D-glucosamine; Light; Hydrogen peroxide.